One subsystem of output_orthofinder_from_HS (PaulineGHG/aucomana), a genome-scale metabolic model of an organism or community that the file does not name: 3 reactions and 3 genes.

reaction | equation | compartment | EC | gene rule | PMID
adenosine deaminase | adenosine + H+ + H2O → inosine + ammonium | cytosol | - | SF1648 | -
inosine kinase | inosine + ATP → H+ + IMP + ADP | cytosol | - | SF0422 | -
purine nucleoside phosphorylase | adenosine + phosphate ⇌ adenine + α-D-ribose-1-phosphate | cytosol | - | SF4416 | -

Genes: SF1648, SF4416, SF0422

Subsystem: adenine and adenosine salvage V